One subsystem of Model Exported from COBRA Toolbox (emilpaulitz/PCM), a genome-scale metabolic model of an organism or community that the file does not name: 6 reactions and 2 genes.

1. ATP:glycerol 3-phosphotransferase, EC 2.7.1.30
   Adenosine 5-triphosphate + Glycerol + 0.448197 prot_standard → Adenosine 5-diphosphate + H+, proton + sn-Glycerol 3-phosphate  (chloroplast)
   Note: Evidence and GPR from Uniprot or BRENDA

2. ATP:glycerol 3-phosphotransferase (reversible), EC 2.7.1.30
   Adenosine 5-diphosphate + H+, proton + sn-Glycerol 3-phosphate + 0.448197 prot_standard → Adenosine 5-triphosphate + Glycerol  (chloroplast)
   Note: Evidence and GPR from Uniprot or BRENDA

3. glycerol:NAD+ oxidoreductase, EC 1.1.1.21, 1.1.1.72
   Glycerol + NAD+ + 0.448197 prot_standard → NADH + H+, proton + D-Glyceraldehyde  (chloroplast)
   Note: Evidence and GPR from Uniprot or BRENDA

4. UDP-sulfoquinovose synthase, EC 3.13.1.1
   UDP-Glucose + H+, proton + Sulfite + 123.458 prot_G01186 → H2O, water + UDP-6-sulfoquinovose  (chloroplast)
   Genes: ATAre_1_4G39670

5. D-glyceraldehyde:NAD+ oxidoreductase, EC 1.2.1.3
   H2O, water + D-Glyceraldehyde + NAD+ + 0.933783 prot_Q8W033 → NADH + 2 H+, proton + Glycerate  (chloroplast)
   Genes: At4g34240
   Note: Imported from aragem model, gpr from Uniprot

6. glycerol:NADP+ oxidoreductase, EC 1.1.1.2, 1.1.1.21, 1.1.1.372, 1.1.1.72
   NADP+ + Glycerol + 0.448197 prot_standard → NADPH + H+, proton + D-Glyceraldehyde  (chloroplast)
   Note: Evidence and GPR from Uniprot or BRENDA

Genes: At4g34240, ATAre_1_4G39670

Subsystem: glycerolipid metabolism